output_orthofinder_from_creinhardtii (svooss/iSO1949_N_oceanica-GEM): Starch and sucrose metabolism
Organism: Chlamydomonas reinhardtii
11 reactions and 14 genes.

1. ATP:D-fructose 6-phosphotransferase, EC 2.7.1.1, 2.7.1.4
   ATP + beta-D-fructose → ADP + beta-D-Fructose 6-phosphate + H+  (cytosol)
   Genes: Cre01.g032700.t1.2 or Cre13.g561850.t1.1 or Cre02.g117500.t1.2

2. ATP:D-fructose 6-phosphotransferase, chloroplast, EC 2.7.1.1, 2.7.1.4
   ATP + beta-D-fructose → ADP + beta-D-Fructose 6-phosphate + H+  (chloroplast)
   Genes: Cre01.g032700.t1.2 or Cre13.g561850.t1.1 or Cre02.g117500.t1.2

3. UDPglucose:D-glucose-6-phosphate 1-alpha-D-glucosyltransferase, nucleus, EC 2.4.1.15
   UDP-glucose + alpha-D-glucose 6 phosphate → UDP + alpha,alpha'-Trehalose 6-phosphate + H+  (nucleus)
   Genes: Cre06.g278221.t1.1 or Cre16.g686200.t1.1 or Cre16.g662350.t1.1

4. UTP---glucose-1-phosphate uridylyltransferase
   UTP + D-Glucose 1-phosphate + H+ → Diphosphate + UDP-glucose  (cytosol)
   Genes: Cre04.g229700.t1.2

5. UDPglucose:D-glucose-6-phosphate 1-alpha-D-glucosyltransferase, EC 2.4.1.15
   UDP-glucose + alpha-D-glucose 6 phosphate → UDP + alpha,alpha'-Trehalose 6-phosphate + H+  (cytosol)
   Genes: Cre06.g278221.t1.1 or Cre16.g686200.t1.1 or Cre16.g662350.t1.1

6. trehalose-phosphatase
   alpha,alpha'-Trehalose 6-phosphate + H2O → Trehalose + Phosphate  (cytosol)
   Genes: Cre12.g497750.t1.2 or Cre06.g278221.t1.1 or Cre16.g662350.t1.1

7. alpha,alpha-trehalase (glc-A), EC 3.2.1.20, 3.2.1.28
   Trehalose + H2O → 2 alpha-D-glucose  (cytosol)
   Genes: Cre03.g195600.t1.2

8. alpha,alpha-trehalase (glc-B), EC 3.2.1.28
   Trehalose + H2O → 2 beta-D-glucose  (cytosol)
   Genes: Cre03.g195600.t1.2

9. UDP-glucose 6-dehydrogenase
   UDP-glucose + H2O + 2 NAD+ → UDP-D-glucuronate + 2 NADH + 3 H+  (cytosol)
   Genes: Cre07.g357200.t1.2 or Cre12.g532450.t1.2 or Cre06.g278185.t1.1

10. UDP-glucuronate 4-epimerase, EC 5.1.3.6
   UDP-D-glucuronate ⇌ UDP-D-galacturonate  (cytosol)
   Genes: Cre06.g278143.t1.1

11. UDP-glucuronate decarboxylase
   UDP-D-glucuronate + H+ → UDP-D-xylose + CO2  (cytosol)
   Genes: Cre03.g169400.t1.2